One subsystem of iHsaEC21_CLEAN_with_HMPV_VBOF (MSBIDynamics/HMPV-Host-VBOF), a genome-scale metabolic model of an organism or community that the file does not name: 18 reactions and 30 genes.
The model file names no subsystems; reactions are grouped by the subsystem or pathway that their identifiers have in BiGG, VMH, KEGG or MetaCyc, so a group may be only a fragment of its pathway.

1. ALDEHYDE-DEHYDROGENASE-NADORNOP+-RXN, EC 1.2.1.5
   an aldehyde + NAD(P)+ + H2O <=> a carboxylate + NAD(P)H  (CCO-CYTOSOL)
   Genes: ALDH3A1 or ALDH3B1 or ALDH3B2

2. acetyl-CoA synthetase, EC 6.2.1.1
   CoA + Acetate + ATP => Acetyl-CoA + Diphosphate + AMP  (CCO-CYTOSOL)
   Genes: ACSS2 or AACS or ACSS2
   Rhea 23179, 23178; KEGG R00235; MetaNetX MNXR95413

3. alcohol dehydrogenase (D-1,2-propanediol), EC 1.1.1.77
   (R)-Propane-1,2-diol + NAD+ => D-Lactaldehyde + H+ + NADH  (CCO-CYTOSOL)
   Genes: ADH7 or ADH5 or (ADH1C and ADH1A) or (ADH1A and ADH1B) or ADH4 or ADH1C or ZADH2 or ADH1A or ADH6 or ADHFE1 or ADH1B or ZADH2 or (ADH1B and ADH1C)
   Rhea 23872, 23874; KEGG R03080; MetaNetX MNXR95713

4. alcohol dehydrogenase (D-lactaldehyde)
   D-Lactaldehyde + NAD+ => H+ + NADH + methylglyoxal  (CCO-CYTOSOL)
   Genes: ADH5 or (ADH1A and ADH1B) or ADH1A or ADH1B or ADH7 or (ADH1A and ADH1C) or ADH4 or ZADH2 or ADH6 or ADHFE1 or (ADH1B and ADH1C) or ZADH2 or ADH1C

5. D-lactaldehyde dehydrogenase
   D-Lactaldehyde + NADP+ <=> H+ + methylglyoxal + NADPH  (CCO-CYTOSOL)
   Genes: GRHPR

6. D-Lactaldehyde:NADP+ 1-oxidoreductase
   H+ + methylglyoxal + NADPH => D-Lactaldehyde + NADP+  (CCO-CYTOSOL)
   Genes: AKR7A2 or AKR1B1 or AKR1A1 or AKR1A1
   MetaNetX MNXR101007

7. D-Lactaldehyde:NAD+ oxidoreductase (glutathione-formylating)
   Reduced glutathione + D-Lactaldehyde + NAD+ <=> (R)-S-Lactoylglutathione + H+ + NADH  (CCO-CYTOSOL)
   Genes: ADH5
   KEGG R03082; MetaNetX MNXR101009

8. lactaldehyde dehydrogenase, EC 1.2.1.3, 1.2.1.23
   H2O + D-Lactaldehyde + NAD+ => 2 H+ + D-Lactate + NADH  (CCO-CYTOSOL)
   Genes: ALDH3A2 or ALDH3B2 or ALDH1A3 or ALDH9A1 or ALDH3A1 or ALDH1A1 or ALDH3B1 or ALDH1A2 or ALDH1A2 or ALDH1A2 or ALDH7A1
   KEGG R01735; MetaNetX MNXR101019

9. D-LACTATE-DEHYDROGENASE-CYTOCHROME-RXN, EC 1.1.2.4
   2 an oxidized c-type cytochrome + D-Lactate <=> 2 a reduced c-type cytochrome + Pyruvate + 2 H+  (CCO-CYTOSOL)
   Genes: LDHD
   Rhea 13522; KEGG R00197

10. 1.1.2.5-RXN
   D-Lactate + 2 an oxidized cytochrome c-553 <=> Pyruvate + 2 a reduced c-type cytochrome + 2 H+  (CCO-CYTOSOL)
   Genes: LDHD
   KEGG R00198

11. alcohol dehydrogenase (L-lactaldehyde), EC 1.1.1.6, 1.1.1.21, 1.1.1.78
   L-Lactaldehyde + NAD+ => H+ + NADH + methylglyoxal  (CCO-CYTOSOL)
   Genes: (ADH1A and ADH1C) or ADH7 or ADH1B or (ADH1A and ADH1B) or ADH5 or ADH1A or ZADH2 or ADH1C or ADHFE1 or (ADH1C and ADH1B) or ADH6 or ZADH2 or ADH4
   KEGG R02531, R10715; MetaNetX MNXR95715

12. aldose reductase (acetol)
   H+ + hydroxyacetone + NADPH => NADP+ + (S)-propane-1,2-diol  (CCO-CYTOSOL)
   Genes: AKR7A2 or AKR1B1 or AKR1A1 or AKR1A1
   MetaNetX MNXR95789

13. L-lactate dehydrogenase, EC 1.1.1.27
   L-Lactate + NAD+ <=> Pyruvate + H+ + NADH  (CCO-MIT-LUM)
   Genes: LDHA
   Rhea 23447, 23445; KEGG R00703; MetaNetX MNXR101040

14. pyruvate carboxylase, EC 6.4.1.1
   Pyruvate + Bicarbonate + ATP => H+ + Oxaloacetate + ADP + Phosphate  (CCO-MIT-LUM)
   Genes: PC or PC
   Rhea 20847, 20844; KEGG R00344; MetaNetX MNXR102391

15. L-Lactate dehydrogenase, cytosolic/mitochondrial
   2 Ferricytochrome c [CCO-MIT-LUM] + L-Lactate [CCO-CYTOSOL] => 2 Ferrocytochrome C [CCO-MIT-LUM] + 2 H+ [CCO-CYTOSOL] + Pyruvate [CCO-CYTOSOL]
   Genes: CYB5D1
   MetaNetX MNXR138562

16. malic enzyme (NAD), mitochondrial, EC 1.1.1.38, 1.1.1.39
   L-Malate + NAD+ => NADH + Pyruvate + CO2  (CCO-MIT-LUM)
   Genes: ME2
   Rhea 12655, 12654; KEGG R00214; MetaNetX MNXR101446

17. malic enzyme (NADP), mitochondrial, EC 1.1.1.40
   L-Malate + NADP+ => Pyruvate + CO2 + NADPH  (CCO-MIT-LUM)
   Genes: ME3 or ME2
   Rhea 18255, 18256; KEGG R00216; MetaNetX MNXR101443

18. methyglyoxylate synthase 2 (from g3p)
   Glyceraldehyde 3-phosphate => Phosphate + methylglyoxal  (CCO-CYTOSOL)
   MetaNetX MNXR101552

Subsystem: Pyruvate metabolism